Pathway: Metabolic pathways - Rippkaea orientalis PCC 8802 (part 6 of 7)
KEGG pathway cyh01100
Organism: Rippkaea orientalis PCC 8802 (Prokaryotes > Bacteria > Cyanobacteriota > Rippkaea)
Derived from the reference map by orthology, which does not show that the pathway is active here.

## Further reactions
* Tetrahydrofolate <=> 10-Formyltetrahydrofolate. 10-Formyltetrahydrofolate + H2O <=> Formate + Tetrahydrofolate (R00944, EC 3.5.1.10). Catalysed by formyltetrahydrofolate deformylase: Cyan8802_4436.
* Folinic acid <=> 5,10-Methenyltetrahydrofolate. ATP + Folinic acid + H+ <=> ADP + Orthophosphate + 5,10-Methenyltetrahydrofolate (R02301, EC 6.3.3.2). Catalysed by 5-formyltetrahydrofolate cyclo-ligase: Cyan8802_3767.
* Tetrahydrofolate <=> 10-Formyltetrahydrofolate. L-Methionyl-tRNA + 10-Formyltetrahydrofolate <=> Tetrahydrofolate + N-Formylmethionyl-tRNA (R03940, EC 2.1.2.9). Catalysed by methionyl-tRNA formyltransferase: Cyan8802_1572.
* Tetrahydrofolate <=> 5,10-Methenyltetrahydrofolate. 5'-Phosphoribosylglycinamide + 5,10-Methenyltetrahydrofolate + H2O <=> 5'-Phosphoribosyl-N-formylglycinamide + Tetrahydrofolate (R04326, EC 2.1.2.2). Catalysed by phosphoribosylglycinamide formyltransferase 1: Cyan8802_1129.
* Thiosulfate <=> Sulfite. Thiosulfate + Cyanide ion <=> Sulfite + Thiocyanate (R01931, EC 2.8.1.1). Catalysed by thiosulfate/3-mercaptopyruvate sulfurtransferase: Cyan8802_1872, Cyan8802_4339.
* Sulfate <=> Adenylyl sulfate. ADP + Sulfate <=> Orthophosphate + Adenylyl sulfate (R00530, EC 2.7.7.5). Catalysed by sulfate adenylyltransferase (ADP) / ATP adenylyltransferase: Cyan8802_4119.
* Adenylyl sulfate <=> P1,P4-Bis(5'-adenosyl)tetraphosphate. Adenylyl sulfate + ATP <=> Sulfate + P1,P4-Bis(5'-adenosyl)tetraphosphate (R01618, EC 2.7.7.53). Catalysed by sulfate adenylyltransferase (ADP) / ATP adenylyltransferase: Cyan8802_4119.
* Adenosine <=> Adenine. Adenosine + Orthophosphate <=> Adenine + alpha-D-Ribose 1-phosphate (R01561, EC 2.4.2.1). Catalysed by purine-nucleoside/S-methyl-5'-thioadenosine phosphorylase / adenosine deaminase: Cyan8802_3333.
* AMP <=> Adenine. AMP + Diphosphate <=> Adenine + 5-Phospho-alpha-D-ribose 1-diphosphate (R00190, EC 2.4.2.7). Catalysed by adenine phosphoribosyltransferase: Cyan8802_4396.
* P1,P4-Bis(5'-adenosyl)tetraphosphate <=> ADP. ADP + ATP <=> Orthophosphate + P1,P4-Bis(5'-adenosyl)tetraphosphate (R00126, EC 2.7.7.53). Catalysed by sulfate adenylyltransferase (ADP) / ATP adenylyltransferase: Cyan8802_4119.
* ATP <=> 3',5'-Cyclic AMP. ATP <=> 3',5'-Cyclic AMP + Diphosphate (R00089, EC 4.6.1.1). Catalysed by adenylate cyclase: Cyan8802_1295, Cyan8802_2507, Cyan8802_3561, Cyan8802_4251.
* dATP <=> dADP. dATP + Pyruvate <=> dADP + Phosphoenolpyruvate (R01138, EC 2.7.1.40). Catalysed by pyruvate kinase: Cyan8802_2305, Cyan8802_3524.
* dADP <=> dAMP. ATP + dAMP <=> ADP + dADP (R01547, EC 2.7.4.3). Catalysed by adenylate kinase: Cyan8802_0230.
* dAMP <=> Deoxyadenosine. dAMP + H2O <=> Deoxyadenosine + Orthophosphate (R02088, EC 3.1.3.5). Catalysed by 5'/3'-nucleotidase: Cyan8802_2176, Cyan8802_2475; 5'-nucleotidase / UDP-sugar diphosphatase: Cyan8802_0854.
* Deoxyadenosine <=> Deoxyinosine. Deoxyadenosine + H2O <=> Deoxyinosine + Ammonia (R02556, EC 3.5.4.4). Catalysed by adenosine deaminase: Cyan8802_4252.
* Methanethiol <=> Dimethyl sulfide. S-Adenosyl-L-methionine + Methanethiol <=> S-Adenosyl-L-homocysteine + Dimethyl sulfide (R11546, EC 2.1.1.334). Catalysed by methanethiol S-methyltransferase: Cyan8802_0003.
* L-Methionine <=> L-Methionine S-oxide. L-Methionine + Thioredoxin disulfide + H2O <=> L-Methionine S-oxide + Thioredoxin (R02025, EC 1.8.4.14). Catalysed by L-methionine (R)-S-oxide reductase: Cyan8802_1377.
* Cob(I)yrinate a,c diamide <=> Adenosyl cobyrinate a,c diamide. Cob(I)yrinate a,c diamide + ATP <=> Adenosyl cobyrinate a,c diamide + Triphosphate (R05220, EC 2.5.1.17). Catalysed by cob(I)alamin adenosyltransferase: Cyan8802_3572.
* Phytyl diphosphate <=> Geranylgeranyl diphosphate. Geranylgeranyl diphosphate + 3 H+ + 3 NADPH <=> Phytyl diphosphate + 3 NADP+ (R02063, EC 1.3.1.83). Catalysed by geranylgeranyl diphosphate/geranylgeranyl-bacteriochlorophyllide a reductase: Cyan8802_0173.
* 1-(5'-Phosphoribosyl)-5-amino-4-imidazolecarboxamide <=> 5-Amino-4-imidazolecarboxyamide. 1-(5'-Phosphoribosyl)-5-amino-4-imidazolecarboxamide + Diphosphate <=> 5-Amino-4-imidazolecarboxyamide + 5-Phospho-alpha-D-ribose 1-diphosphate (R04378, EC 2.4.2.7). Catalysed by adenine phosphoribosyltransferase: Cyan8802_4396.
* Dimethylallyl diphosphate <=> tRNA containing 6-isopentenyladenosine. Dimethylallyl diphosphate + tRNA adenine <=> Diphosphate + tRNA containing 6-isopentenyladenosine (R01122, EC 2.5.1.75). Catalysed by tRNA dimethylallyltransferase: Cyan8802_4173.
* D-Fructose <=> D-Fructose 6-phosphate. ATP + D-Fructose <=> ADP + D-Fructose 6-phosphate (R00760, EC 2.7.1.4). Catalysed by fructokinase: Cyan8802_1025.
* D-Fructose 1-phosphate <=> Glycerone phosphate. D-Fructose 1-phosphate <=> Glycerone phosphate + D-Glyceraldehyde (R02568, EC 4.1.2.13). Catalysed by fructose-bisphosphate aldolase, class II: Cyan8802_0994.
* beta-D-Glucose <=> beta-D-Glucose 6-phosphate. ATP + beta-D-Glucose <=> ADP + beta-D-Glucose 6-phosphate (R01600, EC 2.7.1.2). Catalysed by glucokinase: Cyan8802_3364; glucokinase: Cyan8802_3703.
* alpha-D-Glucose <=> Dextrin. Dextrin + H2O <=> D-Glucose + Dextrin (R01791, EC 3.2.1.3). Catalysed by glucoamylase: Cyan8802_2973.
* CTP <=> CMP. CTP + H2O <=> CMP + Diphosphate (R00515, EC 3.6.1.-). Catalysed by nucleoside triphosphate pyrophosphatase: Cyan8802_3574.
* CMP <=> Cytidine. CMP + H2O <=> Cytidine + Orthophosphate (R00511, EC 3.1.3.5). Catalysed by 5'/3'-nucleotidase: Cyan8802_2176, Cyan8802_2475; 5'-nucleotidase / UDP-sugar diphosphatase: Cyan8802_0854.
* Uracil <=> Cytosine. Cytosine + H2O <=> Uracil + Ammonia (R00974, EC 3.5.4.1). Catalysed by cytosine/creatinine deaminase: Cyan8802_1979; cytosine/creatinine deaminase: Cyan8802_0498.
* Malonate <=> Malonyl-CoA. ATP + Malonate + CoA <=> AMP + Diphosphate + Malonyl-CoA (R12300, EC 6.2.1.76, 6.2.1.-). Catalysed by malonyl-CoA/methylmalonyl-CoA synthetase: Cyan8802_2184.
* CMP <=> Cytidine. ATP + Cytidine <=> ADP + CMP (R00513, EC 2.7.1.48). Catalysed by uridine kinase: Cyan8802_0478.
* CMP <=> Cytidine. UTP + Cytidine <=> UDP + CMP (R00516). Catalysed by uridine kinase: Cyan8802_0478.
* CMP <=> Cytidine. GTP + Cytidine <=> GDP + CMP (R00517, EC 2.7.1.48). Catalysed by uridine kinase: Cyan8802_0478.
* CMP <=> Cytidine. dATP + Cytidine <=> dADP + CMP (R01548). Catalysed by uridine kinase: Cyan8802_0478.
* CMP <=> Cytidine. dGTP + Cytidine <=> dGDP + CMP (R02091). Catalysed by uridine kinase: Cyan8802_0478.
* CMP <=> Cytidine. dCTP + Cytidine <=> dCDP + CMP (R02371). Catalysed by uridine kinase: Cyan8802_0478.
* CMP <=> Cytidine. dUTP + Cytidine <=> dUDP + CMP (R02372). Catalysed by uridine kinase: Cyan8802_0478.
* CDP <=> CMP. ATP + CMP <=> ADP + CDP (R00512, EC 2.7.4.25). Catalysed by pantoate ligase / CMP/dCMP kinase: Cyan8802_1109.
* dCTP <=> dUTP. dCTP + H2O <=> dUTP + Ammonia (R02325, EC 3.5.4.13). Catalysed by dCTP deaminase: Cyan8802_1273.
* dUDP <=> dUMP. ATP + dUMP <=> ADP + dUDP (R02098, EC 2.7.4.9). Catalysed by dTMP kinase: Cyan8802_1281.
* dUMP <=> dCMP. dCMP + H2O <=> dUMP + Ammonia (R01663, EC 3.5.4.12). Catalysed by dCMP deaminase: Cyan8802_1272.
* L-Serine <=> 5,10-Methylenetetrahydromethanopterin. L-Serine + 5,6,7,8-Tetrahydromethanopterin <=> 5,10-Methylenetetrahydromethanopterin + Glycine + H2O (R09099, EC 2.1.2.1). Catalysed by glycine hydroxymethyltransferase: Cyan8802_0782.
* Uroporphyrinogen I <=> Coproporphyrinogen I. Uroporphyrinogen I <=> Coproporphyrinogen I + 4 CO2 (R04972, EC 4.1.1.37). Catalysed by uroporphyrinogen decarboxylase: Cyan8802_3121.
* Protoporphyrin <=> Magnesium protoporphyrin. ATP + Protoporphyrin + Magnesium cation + H2O <=> ADP + Orthophosphate + Magnesium protoporphyrin + 2 H+ (R03877, EC 6.6.1.1). Catalysed by magnesium chelatase subunit H: Cyan8802_4121, Cyan8802_4382; magnesium chelatase subunit D: Cyan8802_2611; magnesium chelatase subunit I: Cyan8802_0467.
* Magnesium protoporphyrin <=> Magnesium protoporphyrin monomethyl ester. S-Adenosyl-L-methionine + Magnesium protoporphyrin <=> S-Adenosyl-L-homocysteine + Magnesium protoporphyrin monomethyl ester (R04237, EC 2.1.1.11). Catalysed by magnesium-protoporphyrin O-methyltransferase: Cyan8802_4433.
* Links NADPH + Magnesium protoporphyrin monomethyl ester and NADP+ + Divinylprotochlorophyllide. Magnesium protoporphyrin monomethyl ester + 3 NADPH + 3 H+ + 3 Oxygen <=> Divinylprotochlorophyllide + 3 NADP+ + 5 H2O (R10068, EC 1.14.13.81). Catalysed by magnesium-protoporphyrin IX monomethyl ester (oxidative) cyclase: Cyan8802_2312, Cyan8802_3758.
* Protochlorophyllide <=> Chlorophyllide. Chlorophyllide + NADP+ <=> Protochlorophyllide + NADPH + H+ (R03845, EC 1.3.1.33). Catalysed by protochlorophyllide reductase: Cyan8802_3774.
* Chlorophyllide <=> Chlorophyll a. Chlorophyllide + Phytyl diphosphate <=> Chlorophyll a + Diphosphate (R06284, EC 2.5.1.62). Catalysed by chlorophyll/bacteriochlorophyll a synthase: Cyan8802_1892.
* Protochlorophyllide <=> Chlorophyllide. Chlorophyllide + Oxidized ferredoxin + 2 ADP + 2 Orthophosphate <=> Protochlorophyllide + Reduced ferredoxin + 2 ATP + 2 H2O (R06282, EC 1.3.7.7). Catalysed by light-independent protochlorophyllide reductase subunit L: Cyan8802_0819; light-independent protochlorophyllide reductase subunit N: Cyan8802_0817; light-independent protochlorophyllide reductase subunit B: Cyan8802_3204.
* Divinylprotochlorophyllide <=> Protochlorophyllide. Protochlorophyllide + 2 Oxidized ferredoxin <=> Divinylprotochlorophyllide + 2 Reduced ferredoxin + 2 H+ (R11519, EC 1.3.7.13). Catalysed by 3,8-divinyl protochlorophyllide a 8-vinyl-reductase (ferredoxin): Cyan8802_1394.
* Heme <=> Heme O. Heme + H2O + trans,trans-Farnesyl diphosphate <=> Heme O + Diphosphate (R07411, EC 2.5.1.141). Catalysed by heme o synthase: Cyan8802_0253.
* Heme O <=> Heme A. Heme O + H2O + 2 Acceptor <=> Heme A + 2 Reduced acceptor (R07412, EC 1.17.99.9). Catalysed by heme a synthase: Cyan8802_0254.
* Heme <=> Biliverdin. Heme + 6 Reduced ferredoxin + 3 Oxygen + 6 H+ <=> Biliverdin + Fe2+ + CO + 6 Oxidized ferredoxin + 3 H2O (R11579, EC 1.14.15.20). Catalysed by heme oxygenase (biliverdin-producing, ferredoxin): Cyan8802_0098, Cyan8802_1414.
* Hydroxyproline <=> L-1-Pyrroline-3-hydroxy-5-carboxylate. Hydroxyproline + NAD+ <=> L-1-Pyrroline-3-hydroxy-5-carboxylate + NADH + H+ (R03291, EC 1.5.1.2). Catalysed by pyrroline-5-carboxylate reductase: Cyan8802_1715.
* Hydroxyproline <=> L-1-Pyrroline-3-hydroxy-5-carboxylate. Hydroxyproline + NADP+ <=> L-1-Pyrroline-3-hydroxy-5-carboxylate + NADPH + H+ (R03293, EC 1.5.1.2). Catalysed by pyrroline-5-carboxylate reductase: Cyan8802_1715.
* alpha-D-Ribose 1-phosphate <=> D-Ribose 5-phosphate (R01057, EC 5.4.2.2). Catalysed by phosphoglucomutase: Cyan8802_2833.
* UMP <=> UTP. UTP + H2O <=> UMP + Diphosphate (R00662, EC 3.6.1.-). Catalysed by nucleoside triphosphate pyrophosphatase: Cyan8802_3574.
* UMP <=> Uridine. UMP + H2O <=> Uridine + Orthophosphate (R00963, EC 3.1.3.5). Catalysed by 5'/3'-nucleotidase: Cyan8802_2176, Cyan8802_2475; 5'-nucleotidase / UDP-sugar diphosphatase: Cyan8802_0854.
* UMP <=> Uracil. UMP + Diphosphate <=> Uracil + 5-Phospho-alpha-D-ribose 1-diphosphate (R00966, EC 2.4.2.9). Catalysed by uracil phosphoribosyltransferase: Cyan8802_0913; pyrimidine operon attenuation protein / uracil phosphoribosyltransferase: Cyan8802_0842.
* UMP <=> Uridine. UTP + Uridine <=> UDP + UMP (R00967). Catalysed by uridine kinase: Cyan8802_0478.
* UMP <=> Uridine. GTP + Uridine <=> GDP + UMP (R00968, EC 2.7.1.48). Catalysed by uridine kinase: Cyan8802_0478.
* UMP <=> Uridine. ITP + Uridine <=> IDP + UMP (R00970). Catalysed by uridine kinase: Cyan8802_0478.
* UMP <=> Uridine. dGTP + Uridine <=> dGDP + UMP (R01880). Catalysed by uridine kinase: Cyan8802_0478.
* UMP <=> Uridine. dTTP + Uridine <=> dTDP + UMP (R02097). Catalysed by uridine kinase: Cyan8802_0478.
* UMP <=> Uridine. dCTP + Uridine <=> dCDP + UMP (R02327). Catalysed by uridine kinase: Cyan8802_0478.
* UMP <=> Uridine. dUTP + Uridine <=> dUDP + UMP (R02332). Catalysed by uridine kinase: Cyan8802_0478.
* Thiamin diphosphate <=> Thiamin monophosphate. Thiamin diphosphate + H2O <=> Thiamin monophosphate + Orthophosphate (R00615, EC 3.6.1.-). Catalysed by ribosome biogenesis GTPase / thiamine phosphate phosphatase: Cyan8802_2930.
* Thiamin diphosphate <=> Thiamin triphosphate. Thiamin diphosphate + ADP <=> Thiamin triphosphate + AMP (R11319, EC 2.7.4.3). Catalysed by adenylate kinase: Cyan8802_0230.
* Inositol 1-phosphate <=> myo-Inositol. Inositol 1-phosphate + H2O <=> myo-Inositol + Orthophosphate (R01185, EC 3.1.3.25). Catalysed by myo-inositol-1(or 4)-monophosphatase: Cyan8802_0555, Cyan8802_4037.
* 2,4,6/3,5-Pentahydroxycyclohexanone <=> 3D-3,5/4-Trihydroxycyclohexane-1,2-dione. 2,4,6/3,5-Pentahydroxycyclohexanone <=> 3D-3,5/4-Trihydroxycyclohexane-1,2-dione + H2O (R02782, EC 4.2.1.44). Catalysed by inosose dehydratase: Cyan8802_2981.
* Triacylated phosphatidyl-myo-inositol monomannoside <=> Triacylated phosphatidyl-myo-inositol dimannoside. GDP-D-mannose + Triacylated phosphatidyl-myo-inositol monomannoside <=> GDP + Triacylated phosphatidyl-myo-inositol dimannoside (R12041, EC 2.4.1.346). Catalysed by phosphatidyl-myo-inositol dimannoside synthase: Cyan8802_0192.
* Phosphatidyl-myo-inositol monomannoside <=> Phosphatidyl-myo-inositol dimannoside. GDP-D-mannose + Phosphatidyl-myo-inositol monomannoside <=> GDP + Phosphatidyl-myo-inositol dimannoside (R12040, EC 2.4.1.346). Catalysed by phosphatidyl-myo-inositol dimannoside synthase: Cyan8802_0192.
* 2-Polyprenyl-6-methoxyphenol <=> 2-Polyprenyl-6-methoxy-1,4-benzoquinone. 2-Polyprenyl-6-methoxyphenol + Oxygen <=> 2-Polyprenyl-6-methoxy-1,4-benzoquinone + H2O (R08773, EC 1.14.13.-). Catalysed by 2-octaprenyl-6-methoxyphenol hydroxylase: Cyan8802_1532.
* L-Aspartate 4-semialdehyde <=> L-Homocysteine. Hydrogen sulfide + L-Aspartate 4-semialdehyde + 2 Reduced ferredoxin + 2 H+ <=> L-Homocysteine + H2O + 2 Oxidized ferredoxin (R12505, EC 2.8.1.16). Catalysed by L-aspartate semialdehyde sulfurtransferase: Cyan8802_3565; L-aspartate semialdehyde sulfurtransferase ferredoxin: Cyan8802_2339.
* meso-2,6-Diaminoheptanedioate <=> UDP-N-acetylmuramoyl-L-alanyl-gamma-D-glutamyl-meso-2,6-diaminopimelate. ATP + UDP-N-acetylmuramoyl-L-alanyl-D-glutamate + meso-2,6-Diaminoheptanedioate <=> ADP + Orthophosphate + UDP-N-acetylmuramoyl-L-alanyl-gamma-D-glutamyl-meso-2,6-diaminopimelate (R02788, EC 6.3.2.13). Catalysed by UDP-N-acetylmuramoyl-L-alanyl-D-glutamate--2,6-diaminopimelate ligase: Cyan8802_0277.
* UDP-N-acetylmuramoyl-L-alanyl-gamma-D-glutamyl-meso-2,6-diaminopimelate <=> UDP-N-acetylmuramoyl-L-alanyl-D-glutamyl-6-carboxy-L-lysyl-D-alanyl-D-alanine. ATP + UDP-N-acetylmuramoyl-L-alanyl-gamma-D-glutamyl-meso-2,6-diaminopimelate + D-Alanyl-D-alanine <=> ADP + Orthophosphate + UDP-N-acetylmuramoyl-L-alanyl-D-glutamyl-6-carboxy-L-lysyl-D-alanyl-D-alanine (R04617, EC 6.3.2.10). Catalysed by UDP-N-acetylmuramoyl-tripeptide--D-alanyl-D-alanine ligase: Cyan8802_2422.
* UDP-N-acetylmuramoyl-L-alanyl-D-glutamyl-6-carboxy-L-lysyl-D-alanyl-D-alanine <=> Undecaprenyl-diphospho-N-acetylmuramoyl-L-alanyl-D-glutamyl-meso-2,6-diaminopimeloyl-D-alanyl-D-alanine. UDP-N-acetylmuramoyl-L-alanyl-D-glutamyl-6-carboxy-L-lysyl-D-alanyl-D-alanine + di-trans,poly-cis-Undecaprenyl phosphate <=> UMP + Undecaprenyl-diphospho-N-acetylmuramoyl-L-alanyl-D-glutamyl-meso-2,6-diaminopimeloyl-D-alanyl-D-alanine (R05630, EC 2.7.8.13). Catalysed by phospho-N-acetylmuramoyl-pentapeptide-transferase: Cyan8802_4427.
* Undecaprenyl-diphospho-N-acetylmuramoyl-L-alanyl-D-glutamyl-meso-2,6-diaminopimeloyl-D-alanyl-D-alanine <=> Undecaprenyl-diphospho-N-acetylmuramoyl-(N-acetylglucosamine)-L-alanyl-D-glutamyl-meso-2,6-diaminopimeloyl-D-alanyl-D-alanine. Undecaprenyl-diphospho-N-acetylmuramoyl-L-alanyl-D-glutamyl-meso-2,6-diaminopimeloyl-D-alanyl-D-alanine + UDP-N-acetyl-alpha-D-glucosamine <=> Undecaprenyl-diphospho-N-acetylmuramoyl-(N-acetylglucosamine)-L-alanyl-D-glutamyl-meso-2,6-diaminopimeloyl-D-alanyl-D-alanine + UDP (R05032, EC 2.4.1.227). Catalysed by UDP-N-acetylglucosamine--N-acetylmuramyl-(pentapeptide) pyrophosphoryl-undecaprenol N-acetylglucosamine transferase: Cyan8802_4157.
* alpha,alpha-Trehalose <=> D-Glucose. alpha,alpha-Trehalose + H2O <=> 2 D-Glucose (R00010, EC 3.2.1.28). Catalysed by alpha,alpha-trehalase: Cyan8802_1430.
* Cellobiose <=> D-Glucose. Cellobiose + H2O <=> 2 D-Glucose (R00306, EC 3.2.1.21). Catalysed by beta-glucosidase: Cyan8802_1248.
* Cellodextrin <=> Cellobiose. Cellodextrin + (n-2) H2O <=> (n-2) D-Glucose + Cellobiose (R02887, EC 3.2.1.21). Catalysed by beta-glucosidase: Cyan8802_1248.
* beta-D-Glucoside <=> D-Glucose. beta-D-Glucoside + H2O <=> D-Glucose + ROH (R03527, EC 3.2.1.21). Catalysed by beta-glucosidase: Cyan8802_1248.
* D-Glucuronolactone <=> D-Glucarate. D-Glucuronolactone + NAD+ + 2 H2O <=> D-Glucarate + NADH + H+ (R02957, EC 1.2.1.3). Catalysed by aldehyde dehydrogenase (NAD+): Cyan8802_0334, Cyan8802_1556.
* Indole-3-acetaldehyde <=> Indole-3-acetate. Indole-3-acetaldehyde + NAD+ + H2O <=> Indole-3-acetate + NADH + H+ (R02678, EC 1.2.1.3). Catalysed by aldehyde dehydrogenase (NAD+): Cyan8802_0334, Cyan8802_1556.
* (Indol-3-yl)acetamide <=> Indole-3-acetate. (Indol-3-yl)acetamide + H2O <=> Indole-3-acetate + Ammonia (R03096, EC 3.5.1.4). Catalysed by amidase: Cyan8802_1403.
* Formylanthranilate <=> Anthranilate. Formylanthranilate + H2O <=> Formate + Anthranilate (R00988, EC 3.5.1.9). Catalysed by arylformamidase: Cyan8802_0047.
* Nicotinate D-ribonucleotide <=> Nicotinate. Nicotinate D-ribonucleotide + Diphosphate + ADP + Orthophosphate <=> Nicotinate + 5-Phospho-alpha-D-ribose 1-diphosphate + ATP + H2O + H+ (R01724, EC 6.3.4.21). Catalysed by nicotinate phosphoribosyltransferase: Cyan8802_0271.
* Nicotinate D-ribonucleotide <=> Nicotinate D-ribonucleoside. Nicotinate D-ribonucleotide + H2O <=> Nicotinate D-ribonucleoside + Orthophosphate (R03346, EC 3.1.3.5). Catalysed by 5'/3'-nucleotidase: Cyan8802_2176, Cyan8802_2475; 5'-nucleotidase / UDP-sugar diphosphatase: Cyan8802_0854.
* NAD+ <=> NADP+. ATP + NAD+ <=> ADP + NADP+ (R00104, EC 2.7.1.23). Catalysed by NAD+ kinase: Cyan8802_0064, Cyan8802_4415.
* NAD+ <=> NADP+. NADPH + NAD+ + H+ <=> NADP+ + NADH + H+ (R13176, EC 7.1.1.1). Catalysed by proton-translocating NAD(P)+ transhydrogenase subunit alpha: Cyan8802_3200, Cyan8802_3201; proton-translocating NAD(P)+ transhydrogenase subunit beta: Cyan8802_3202.
* dGDP <=> dGTP. dGTP + Pyruvate <=> dGDP + Phosphoenolpyruvate (R01858, EC 2.7.1.40). Catalysed by pyruvate kinase: Cyan8802_2305, Cyan8802_3524.
* dGDP <=> dGMP. ATP + dGMP <=> ADP + dGDP (R02090, EC 2.7.4.8). Catalysed by guanylate kinase: Cyan8802_0190.
* dCDP <=> dCMP. ATP + dCMP <=> ADP + dCDP (R01665, EC 2.7.4.25). Catalysed by pantoate ligase / CMP/dCMP kinase: Cyan8802_1109.
* L-Alanine <=> Pyruvate. L-Alanine + NAD+ + H2O <=> Pyruvate + Ammonia + NADH + H+ (R00396, EC 1.4.1.1). Catalysed by alanine dehydrogenase: Cyan8802_1635.
* L-Alanine <=> D-Alanine (R00401, EC 5.1.1.1). Catalysed by alanine racemase: Cyan8802_0923.
* 4-Guanidinobutanamide <=> 4-Guanidinobutanoate. 4-Guanidinobutanamide + H2O <=> 4-Guanidinobutanoate + Ammonia (R03180, EC 3.5.1.4). Catalysed by amidase: Cyan8802_1403.
* Indole <=> L-Tryptophan. L-Serine + Indole <=> L-Tryptophan + H2O (R00674, EC 4.2.1.20). Catalysed by tryptophan synthase alpha chain: Cyan8802_1518; tryptophan synthase beta chain: Cyan8802_1776.
* Pyridoxal phosphate <=> Pyridoxamine phosphate. Pyridoxamine phosphate + H2O + Oxygen <=> Pyridoxal phosphate + Ammonia + Hydrogen peroxide (R00277, EC 1.4.3.5). Catalysed by pyridoxamine 5'-phosphate oxidase: Cyan8802_0957, Cyan8802_2192.
* D-Gluconic acid <=> 6-Phospho-D-gluconate. ATP + D-Gluconic acid <=> ADP + 6-Phospho-D-gluconate (R01737, EC 2.7.1.12). Catalysed by gluconokinase: Cyan8802_3529.
* O-Phospho-L-serine <=> L-Cysteine. O-Phospho-L-serine + Hydrogen sulfide <=> L-Cysteine + Orthophosphate (R07274, EC 2.5.1.47). Catalysed by cysteine synthase: Cyan8802_0444, Cyan8802_2138.
* Tryptamine <=> Indole-3-acetaldehyde. Tryptamine + H2O + Oxygen <=> Indole-3-acetaldehyde + Ammonia + Hydrogen peroxide (R02173, EC 1.4.3.4). Catalysed by monoamine oxidase: Cyan8802_0846, Cyan8802_2643.
* dTTP <=> dTMP. dTTP + H2O <=> dTMP + Diphosphate (R11323, EC 3.6.1.-). Catalysed by nucleoside triphosphate pyrophosphatase: Cyan8802_3574.
* Thymidine <=> dTMP. dTMP + H2O <=> Thymidine + Orthophosphate (R01569, EC 3.1.3.5). Catalysed by 5'/3'-nucleotidase: Cyan8802_2176, Cyan8802_2475; 5'-nucleotidase / UDP-sugar diphosphatase: Cyan8802_0854.
* 7,8-Diaminononanoate <=> 8-Amino-7-(carboxyamino)nonanoate. 7,8-Diaminononanoate + CO2 <=> 8-Amino-7-(carboxyamino)nonanoate (R12933, EC 6.3.3.3). Catalysed by dethiobiotin synthetase: Cyan8802_3426.
* Biotin <=> Biotinyl-5'-AMP. ATP + Biotin <=> Diphosphate + Biotinyl-5'-AMP (R01074, EC 6.3.4.15). Catalysed by BirA family transcriptional regulator, biotin operon repressor / biotin---[acetyl-CoA-carboxylase] ligase: Cyan8802_3332.
* Biotinyl-5'-AMP <=> Holo-[carboxylase]. Biotinyl-5'-AMP + Apo-[carboxylase] <=> AMP + Holo-[carboxylase] (R05145, EC 6.3.4.15). Catalysed by BirA family transcriptional regulator, biotin operon repressor / biotin---[acetyl-CoA-carboxylase] ligase: Cyan8802_3332.
* HCO3- <=> CO2. HCO3- + H+ <=> CO2 + H2O (R10092, EC 4.2.1.1). Catalysed by carbonic anhydrase: Cyan8802_4166, Cyan8802_4310; carbonic anhydrase: Cyan8802_1004, Cyan8802_2952.
* Starch <=> alpha-D-Glucose. Starch + H2O <=> D-Glucose + Starch (R01790, EC 3.2.1.3). Catalysed by glucoamylase: Cyan8802_2973.
* Starch <=> Dextrin. Starch <=> Dextrin + Maltose (R02112, EC 3.2.1.1, 3.2.1.133). Catalysed by alpha-amylase: Cyan8802_2654, Cyan8802_3374; cyclomaltodextrinase / maltogenic alpha-amylase / neopullulanase: Cyan8802_1971.
* Cyclomaltodextrin <=> Maltodextrin. Cyclomaltodextrin + H2O <=> Maltodextrin (R03122, EC 3.2.1.54). Catalysed by cyclomaltodextrinase / maltogenic alpha-amylase / neopullulanase: Cyan8802_1971.
* Maltodextrin <=> Maltose. Maltodextrin + H2O <=> Maltose (R11262, EC 3.2.1.1, 3.2.1.133). Catalysed by alpha-amylase: Cyan8802_2654, Cyan8802_3374; cyclomaltodextrinase / maltogenic alpha-amylase / neopullulanase: Cyan8802_1971.
* Maltose <=> D-Glucose. Amylose + n D-Glucose <=> n Maltose (R05196, EC 2.4.1.25). Catalysed by 4-alpha-glucanotransferase: Cyan8802_1708.
* 4a-Hydroxytetrahydrobiopterin <=> Dihydrobiopterin. 4a-Hydroxytetrahydrobiopterin <=> Dihydrobiopterin + H2O (R04734, EC 4.2.1.96). Catalysed by 4a-hydroxytetrahydrobiopterin dehydratase: Cyan8802_0352, Cyan8802_0707.
* L-Ornithine <=> L-Proline. L-Ornithine <=> L-Proline + Ammonia (R00671, EC 4.3.1.12). Catalysed by arginine dihydrolase / ornithine cyclodeaminase: Cyan8802_3360.
* Naringenin <=> Naringenin 7-O-beta-D-glucoside. Naringenin 7-O-beta-D-glucoside + H2O <=> Naringenin + beta-D-Glucose (R13081, EC 3.2.1.21). Catalysed by beta-glucosidase: Cyan8802_1248.
* Tyramine <=> 4-Hydroxyphenylacetaldehyde. Tyramine + H2O + Oxygen <=> 4-Hydroxyphenylacetaldehyde + Ammonia + Hydrogen peroxide (R02382, EC 1.4.3.4). Catalysed by monoamine oxidase: Cyan8802_0846, Cyan8802_2643.
* (S)-4-Hydroxymandelonitrile <=> Dhurrin. Dhurrin + H2O <=> (S)-4-Hydroxymandelonitrile + beta-D-Glucose (R10035, EC 3.2.1.21). Catalysed by beta-glucosidase: Cyan8802_1248.
* N-Acylsphingosine <=> Glucosylceramide. Glucosylceramide + H2O <=> D-Glucose + N-Acylsphingosine (R01498, EC 3.2.1.45). Catalysed by non-lysosomal glucosylceramidase: Cyan8802_2263.
* Reduced FMN <=> Prenylated FMNH2. Dimethylallyl phosphate + Reduced FMN <=> Prenylated FMNH2 + Orthophosphate (R11225, EC 2.5.1.129). Catalysed by flavin prenyltransferase: Cyan8802_3777.
* S-(Hydroxymethyl)glutathione <=> S-Formylglutathione. S-(Hydroxymethyl)glutathione + NAD+ <=> S-Formylglutathione + NADH + H+ (R06983, EC 1.1.1.284). Catalysed by S-(hydroxymethyl)glutathione dehydrogenase / alcohol dehydrogenase: Cyan8802_2527.
* S-Formylglutathione <=> Formate. S-Formylglutathione + H2O <=> Formate + Glutathione (R00527, EC 3.1.2.12). Catalysed by S-formylglutathione hydrolase: Cyan8802_1116.
* Molybdoenzyme molybdenum cofactor <=> Guanylyl molybdenum cofactor. Molybdoenzyme molybdenum cofactor + GTP <=> Guanylyl molybdenum cofactor + Diphosphate (R11581, EC 2.7.7.77). Catalysed by molybdenum cofactor guanylyltransferase: Cyan8802_0179.
* Molybdoenzyme molybdenum cofactor <=> Cytidylyl molybdenum cofactor. Molybdoenzyme molybdenum cofactor + CTP <=> Cytidylyl molybdenum cofactor + Diphosphate (R11582, EC 2.7.7.76). Catalysed by molybdenum cofactor cytidylyltransferase: Cyan8802_2187.
* Dopamine <=> 3,4-Dihydroxyphenylacetaldehyde. Dopamine + H2O + Oxygen <=> 3,4-Dihydroxyphenylacetaldehyde + Ammonia + Hydrogen peroxide (R04300, EC 1.4.3.4). Catalysed by monoamine oxidase: Cyan8802_0846, Cyan8802_2643.
* 3-Methoxytyramine <=> 3-Methoxy-4-hydroxyphenylacetaldehyde. 3-Methoxytyramine + H2O + Oxygen <=> 3-Methoxy-4-hydroxyphenylacetaldehyde + Hydrogen peroxide + Ammonia (R04890, EC 1.4.3.4). Catalysed by monoamine oxidase: Cyan8802_0846, Cyan8802_2643.
* 5-Oxoproline <=> L-Glutamate. ATP + 5-Oxoproline + 2 H2O <=> ADP + Orthophosphate + L-Glutamate (R00251, EC 3.5.2.9). Catalysed by 5-oxoprolinase (ATP-hydrolysing): Cyan8802_1263.
* Propanoate <=> Propanoyl-CoA. ATP + Propanoate + CoA <=> AMP + Diphosphate + Propanoyl-CoA (R00925, EC 6.2.1.1). Catalysed by acetyl-CoA synthetase: Cyan8802_2604.
* Propanoate <=> Propanoyl phosphate. ATP + Propanoate <=> ADP + Propanoyl phosphate (R01353, EC 2.7.2.1). Catalysed by acetate kinase: Cyan8802_3937.
* D-Tagatose 6-phosphate <=> D-Tagatose 1,6-bisphosphate. D-Tagatose 6-phosphate + ATP <=> D-Tagatose 1,6-bisphosphate + ADP (R03236, EC 2.7.1.11). Catalysed by ATP-dependent phosphofructokinase / diphosphate-dependent phosphofructokinase: Cyan8802_0186, Cyan8802_3979.
* myo-Inositol 4-phosphate <=> myo-Inositol. myo-Inositol 4-phosphate + H2O <=> myo-Inositol + Orthophosphate (R01186, EC 3.1.3.25). Catalysed by myo-inositol-1(or 4)-monophosphatase: Cyan8802_0555, Cyan8802_4037.
* N-Carbamoylputrescine <=> Putrescine. N-Carbamoylputrescine + H2O <=> Putrescine + CO2 + Ammonia (R01152, EC 3.5.1.53). Catalysed by N-carbamoylputrescine amidase: Cyan8802_1014.
* 4-Aminobutyraldehyde <=> 4-Aminobutanoate. 4-Aminobutyraldehyde + NADP+ + H2O <=> 4-Aminobutanoate + NADPH + H+ (R01986, EC 1.2.1.3). Catalysed by aldehyde dehydrogenase (NAD+): Cyan8802_0334, Cyan8802_1556.
* 4-Aminobutyraldehyde <=> 4-Aminobutanoate. 4-Aminobutyraldehyde + NAD+ + H2O <=> 4-Aminobutanoate + NADH + H+ (R02549, EC 1.2.1.3). Catalysed by aldehyde dehydrogenase (NAD+): Cyan8802_0334, Cyan8802_1556.
* Putrescine <=> N-Acetylputrescine. Acetyl-CoA + Putrescine <=> CoA + N-Acetylputrescine (R01154, EC 2.3.1.57). Catalysed by diamine N-acetyltransferase: Cyan8802_4648.
* 5-Hydroxy-N-formylkynurenine <=> 5-Hydroxykynurenine. 5-Hydroxy-N-formylkynurenine + H2O <=> 5-Hydroxykynurenine + Formate (R04911, EC 3.5.1.9). Catalysed by arylformamidase: Cyan8802_0047.
* L-Noradrenaline <=> 3,4-Dihydroxymandelaldehyde. L-Noradrenaline + H2O + Oxygen <=> 3,4-Dihydroxymandelaldehyde + Ammonia + Hydrogen peroxide (R02532, EC 1.4.3.4). Catalysed by monoamine oxidase: Cyan8802_0846, Cyan8802_2643.
* 3,4-Dihydroxymandelaldehyde <=> L-Adrenaline. L-Adrenaline + H2O + Oxygen <=> 3,4-Dihydroxymandelaldehyde + Methylamine + Hydrogen peroxide (R02919, EC 1.4.3.4). Catalysed by monoamine oxidase: Cyan8802_0846, Cyan8802_2643.
* L-Metanephrine <=> 3-Methoxy-4-hydroxyphenylglycolaldehyde. L-Metanephrine + H2O + Oxygen <=> 3-Methoxy-4-hydroxyphenylglycolaldehyde + Hydrogen peroxide + Methylamine (R04894, EC 1.4.3.4). Catalysed by monoamine oxidase: Cyan8802_0846, Cyan8802_2643.
* 3,4-Dihydroxymandelaldehyde <=> 3,4-Dihydroxyphenylethyleneglycol. 3,4-Dihydroxyphenylethyleneglycol + NAD+ <=> 3,4-Dihydroxymandelaldehyde + NADH + H+ (R04880, EC 1.1.1.1). Catalysed by S-(hydroxymethyl)glutathione dehydrogenase / alcohol dehydrogenase: Cyan8802_2527.
* L-Normetanephrine <=> 3-Methoxy-4-hydroxyphenylglycolaldehyde. L-Normetanephrine + H2O + Oxygen <=> 3-Methoxy-4-hydroxyphenylglycolaldehyde + Ammonia + Hydrogen peroxide (R04893, EC 1.4.3.4). Catalysed by monoamine oxidase: Cyan8802_0846, Cyan8802_2643.
* Creatinine <=> Creatine. Creatinine + H2O <=> Creatine (R01884, EC 3.5.2.10). Catalysed by creatinine amidohydrolase: Cyan8802_2658, Cyan8802_4134.
* Creatinine <=> N-Methylhydantoin. Creatinine + H2O <=> N-Methylhydantoin + Ammonia (R02922, EC 3.5.4.21). Catalysed by cytosine/creatinine deaminase: Cyan8802_1979; cytosine/creatinine deaminase: Cyan8802_0498.
* N-Methylhydantoin <=> N-Carbamoylsarcosine. ATP + N-Methylhydantoin + 2 H2O <=> ADP + Orthophosphate + N-Carbamoylsarcosine (R03187, EC 3.5.2.14). Catalysed by N-methylhydantoinase B: Cyan8802_1953.
* L-Glutamate 5-semialdehyde <=> L-Glutamate. L-Glutamate 5-semialdehyde + NAD+ + H2O <=> L-Glutamate + NADH + H+ (R00245, EC 1.2.1.88). Catalysed by RHH-type transcriptional regulator, proline utilization regulon repressor / proline dehydrogenase / delta 1-pyrroline-5-carboxylate dehydrogenase: Cyan8802_0114.
* 3'-Phosphoadenylyl sulfate <=> Adenylyl sulfate. 3'-Phosphoadenylyl sulfate + H2O <=> Adenylyl sulfate + Orthophosphate (R00508, EC 3.1.3.7). Catalysed by 3'(2'), 5'-bisphosphate nucleotidase: Cyan8802_3617, Cyan8802_3728.
* sn-Glycerol 3-phosphate <=> Glycerone phosphate. sn-Glycerol 3-phosphate + NAD+ <=> Glycerone phosphate + NADH + H+ (R00842, EC 1.1.1.94). Catalysed by glycerol-3-phosphate dehydrogenase (NAD(P)+): Cyan8802_4177.
* sn-Glycerol 3-phosphate <=> Glycerone phosphate. sn-Glycerol 3-phosphate + NADP+ <=> Glycerone phosphate + NADPH + H+ (R00844, EC 1.1.1.94). Catalysed by glycerol-3-phosphate dehydrogenase (NAD(P)+): Cyan8802_4177.
